1653435.3 (emmamglass/ProbioticsAndWomensHealth): Cysteine and methionine metabolism
Organism: Merdimonas faecis
26 reactions and 38 genes.
The model file names no subsystems; reactions are grouped by the subsystem or pathway that their identifiers have in BiGG, VMH, KEGG or MetaCyc, so a group may be only a fragment of its pathway.
The model names genes by KEGG entries, such as lbw:C3V36_14425. These are probably homologs, not this organism's own genes.

reaction | equation | compartment | EC | gene rule | PMID
rxn01735_c: L-Cystine L-Cysteine-Lyase (Deaminating) | L-Cystine + H2O <-> Thiocysteine + NH3 + Pyruvate | cytosol | 4.4.1.1, 4.4.1.8 | lbw:C3V36_14425 or lacy:A4V08_11790 | -
rxn02229_c: 3-Mercaptopyruvate:cyanide sulfurtransferase | Sulfite + Mercaptopyruvate <-> Pyruvate + H2S2O3 | cytosol | 2.8.1.2 | ipo:Ilyop_2771 | -
rxn33981_c: Homoserine O-Succinyltransferase | Succinyl-CoA + L-Homoserine -> O-Succinyl-L-homoserine + CoA | cytosol | 2.3.1.46 | csci:HDCHBGLK_03308 or meye:TL18_05865 | -
rxn27994_c: METBALT-RXN | H2O + O-Succinyl-L-homoserine -> NH3 + Succinate + H+ + 2-Oxobutyrate | cytosol | 2.5.1.48, 4.3.1.- | mcb:Mycch_4083 | -
rxn28045_c: O-Succinylhomoserine (Thiol)-Lyase | L-Cysteine + O-Succinyl-L-homoserine -> Succinate + H+ + (2R)-2-azaniumyl-4-{[(2R)-2-azaniumyl-2-carboxylatoethyl]sulfanyl}butanoate | cytosol | 2.5.1.48, 4.2.99.9 | mcb:Mycch_4083 | -
rxn30634_c: Beta-cystathionase | (2R)-2-azaniumyl-4-{[(2R)-2-azaniumyl-2-carboxylatoethyl]sulfanyl}butanoate + H2O -> Homocysteine + NH3 + Pyruvate | cytosol | 4.4.1.8 | lbw:C3V36_14425 or lacy:A4V08_11790 | -
rxn35345_c: 5-Methyltetrahydrofolate:L-homocysteine S-methyltransferase | Homocysteine + 5-Methyltetrahydrofolate <-> L-Methionine + Tetrahydrofolate | cytosol | 2.1.1.13 | csci:HDCHBGLK_03097 or eel:EUBELI_01383 or daa:AKL17_2636 | -
rxn28979_c: Methionine Adenosyltransferase | H2O + ATP + L-Methionine -> Phosphate + PPi + S-Adenosyl-L-methionine + H+ | cytosol | 2.5.1.6 | csci:HDCHBGLK_00900 | -
rxn35283_c: DNA (cytosine-5-)-methyltransferase | DNA cytosine + S-Adenosyl-L-methionine <-> DNA 5-methylcytosine + S-Adenosyl-homocysteine + H+ | cytosol | 2.1.1.37 | dsw:QR90_05065 or hit:NTHI1460 or mani:DP067_03585 or sgq:SGLAD_v1c04160 or anr:Ana3638_05625 or aarg:Aargi30884_20100 or paco:AACT_1065 or amij:EQM06_00700 or blau:DQQ01_14690 | -
rxn00143_c: S-Adenosyl-L-homocysteine homocysteinylribohydrolase | H2O + S-Adenosyl-homocysteine <-> S-Ribosylhomocysteine + Adenine | cytosol | 3.2.2.9 | csci:HDCHBGLK_01013 | -
rxn30734_c: 5'-methylthioadenosine nucleosidase | H2O + 5-Methylthioadenosine <-> 5-Methylthio-D-ribose + Adenine | cytosol | 3.2.2.16, 3.2.2.9 | csci:HDCHBGLK_01013 | -
rxn01022_c: S-Methyl-5'-Thioadenosine:Phosphate S-Methyl-5-Thio-Alpha-D-Ribosyl-Transferase | methylthioribose-1-phosphate + Adenine -> Phosphate + 5-Methylthioadenosine | cytosol | 2.4.2.28 | thef:E1B22_09150 | -
rxn14169_c: S-(5-deoxy-D-ribos-5-yl)-L-homocysteine homocysteine-lyase[(4S)-4,5-dihydroxypentan-2,3-dione-forming] | S-Ribosylhomocysteine -> N-(3-Oxododecanoyl)homoserine lactone + Homocysteine | cytosol | 4.4.1.21 | csci:HDCHBGLK_03274 | -
rxn06077_c: L-methionine:oxidized-thioredoxin S-oxidoreductase | H2O + L-Methionine + trdox <-> L-Methionine S-oxide + trdrd | cytosol | 1.8.4.13, 1.8.4.14 | anr:Ana3638_11325 | -
rxn32249_c: 2-keto-4-methylthiobutyrate transamination | 4-methylthio 2-oxobutyrate + L-Glutamate <-> 2-Oxoglutarate + L-Methionine | cytosol | 2.6.1.5, 2.6.1.57 | mdv:C5Q96_00430 | -
rxn33740_c: L-Cysteate:2-oxoglutarate aminotransferase | L-Cysteate + 2-Oxoglutarate <-> 3-Sulfopyruvate + L-Glutamate | cytosol | 2.6.1.1 | csci:HDCHBGLK_02333 | -
rxn33295_c: 3-Sulfino-L-Alanine:2-Oxoglutarate Aminotransferase | 3-Sulfinoalanine + 2-Oxoglutarate <-> 3-Sulfinopyruvate + L-Glutamate | cytosol | 2.6.1.1 | csci:HDCHBGLK_02333 | -
rxn34671_c: CGT | Mercaptopyruvate + L-Glutamate <-> 2-Oxoglutarate + L-Cysteine | cytosol | 2.6.1.1, 2.6.1.3 | csci:HDCHBGLK_02333 | -
rxn33352_c: L-Cysteine Hydrogen-Sulfide-Lyase (Deaminating; Pyruvate-Forming) | L-Cysteine + H2O -> H2S + NH3 + Pyruvate + H+ | cytosol | 4.1.99.1, 4.4.1.1, 4.4.1.28 | lbw:C3V36_14425 or mjh:JH146_0918 or mja:MJ_1025 or lacy:A4V08_11790 | -
rxn35281_c: O-Acetyl-L-Homoserine:Hydrogen Sulfide S-(3-Amino-3-Carboxypropyl)Transferase | H2S + O-Acetyl-L-homoserine -> Acetate + Homocysteine | cytosol | 2.5.1.49, 4.2.99.10 | csci:HDCHBGLK_02939 or taz:TREAZ_3199 or cct:CC1_20380 | -
rxn32343_c: Cysteine Synthase | H2S + O-Acetyl-L-serine -> Acetate + L-Cysteine | cytosol | 2.5.1.47, 2.5.1.65 | csci:HDCHBGLK_00171 or pxv:FXF36_11230 | -
rxn33298_c: O-Acetyl-L-Homoserine Succinate-Lyase (Adding Cysteine) | L-Cysteine + O-Acetyl-L-homoserine -> Acetate + H+ + Cystathionine | cytosol | 2.5.1.48 | mcb:Mycch_4083 | -
rxn01303_c: Acetyl-CoA:L-homoserine O-acetyltransferase | Acetyl-CoA + L-Homoserine -> O-Acetyl-L-homoserine + CoA | cytosol | 2.3.1.31 | csci:HDCHBGLK_03308 or meye:TL18_05865 | -
rxn27109_c: Serine Acetyltransferase | L-Serine + Acetyl-CoA <-> O-Acetyl-L-serine + CoA | cytosol | 2.3.1.30 | shd:SUTH_03384 or csci:HDCHBGLK_03334 | -
rxn00426_c: L-Serine hydro-lyase (deaminating) | L-Serine <-> Dehydroalanine + H2O | cytosol | 4.3.1.17 | csci:HDCHBGLK_00625 or csci:HDCHBGLK_00626 | -
rxn02228_c: 3-Mercaptolactate:NAD+ oxidoreductase | 3-Mercaptolactate + NAD <-> NADH + H+ + Mercaptopyruvate | cytosol | 1.1.1.27 | byl:A4V09_16730 or brm:Bmur_1505 | -

Genes: lbw:C3V36_14425, mjh:JH146_0918, mja:MJ_1025, lacy:A4V08_11790, dsw:QR90_05065, hit:NTHI1460, mani:DP067_03585, sgq:SGLAD_v1c04160, anr:Ana3638_05625, aarg:Aargi30884_20100, paco:AACT_1065, amij:EQM06_00700, blau:DQQ01_14690, csci:HDCHBGLK_03308, meye:TL18_05865, shd:SUTH_03384, csci:HDCHBGLK_03334, csci:HDCHBGLK_00900, csci:HDCHBGLK_02939, taz:TREAZ_3199, cct:CC1_20380, anr:Ana3638_11325, csci:HDCHBGLK_03274, csci:HDCHBGLK_02333, csci:HDCHBGLK_03097, eel:EUBELI_01383, daa:AKL17_2636, mcb:Mycch_4083, csci:HDCHBGLK_01013, csci:HDCHBGLK_00171, pxv:FXF36_11230, csci:HDCHBGLK_00625, csci:HDCHBGLK_00626, byl:A4V09_16730, brm:Bmur_1505, ipo:Ilyop_2771, thef:E1B22_09150, mdv:C5Q96_00430